# Glutathione metabolism - Paenarthrobacter sp. R1
KEGG pathway phrz00480
Organism: Paenarthrobacter sp. R1 (Prokaryotes > Bacteria > Actinomycetota > Paenarthrobacter)
Projected from a reference pathway through KEGG orthologs, so not all of it need apply to this organism.
Only part of this genome's gene assignments is listed here.
Class: Metabolism > Metabolism of other amino acids

[Reactions]
* L-Glutamate => gamma-L-Glutamyl-L-cysteine. ATP + L-Glutamate + L-Cysteine <=> ADP + Orthophosphate + gamma-L-Glutamyl-L-cysteine (R00894, EC 6.3.2.2). Catalysed by glutamate---cysteine ligase / carboxylate-amine ligase: QN084_04280, QN084_08060, QN084_12220.
* 5-Oxoproline => L-Glutamate. ATP + 5-Oxoproline + 2 H2O <=> ADP + Orthophosphate + L-Glutamate (R00251, EC 3.5.2.9). Catalysed by 5-oxoprolinase (ATP-hydrolysing) subunit A: QN084_09195, QN084_11045, QN084_13560, pxpA (QN084_17155).
* Glutathione => Cys-Gly + L-Glutamate. Glutathione + H2O <=> Cys-Gly + L-Glutamate (R00494, EC 3.4.19.13). Catalysed by gamma-glutamyltranspeptidase / glutathione hydrolase: ggt (QN084_07135).
* Cys-Gly => Glycine + L-Cysteine. Cys-Gly + H2O <=> L-Cysteine + Glycine (R00899, EC 3.4.11.1, 3.4.11.2). Catalysed by leucyl aminopeptidase: QN084_19910; aminopeptidase N: pepN (QN084_00670), pepN (QN084_22070).
* Glutathione + L-Amino acid => (5-L-Glutamyl)-L-amino acid + Cys-Gly. Glutathione + L-Amino acid <=> Cys-Gly + (5-L-Glutamyl)-L-amino acid (R01262, EC 2.3.2.2). Catalysed by gamma-glutamyltranspeptidase / glutathione hydrolase: ggt.
* R-S-Glutathione => R-S-Cysteinylglycine + L-Glutamate. R-S-Glutathione + H2O <=> R-S-Cysteinylglycine + L-Glutamate (R03916, EC 2.3.2.2). Catalysed by gamma-glutamyltranspeptidase / glutathione hydrolase: ggt.
* R-S-Cysteinylglycine => S-Substituted L-cysteine + Glycine. R-S-Cysteinylglycine + H2O <=> S-Substituted L-cysteine + Glycine (R04951, EC 3.4.11.1, 3.4.11.2). Catalysed by leucyl aminopeptidase: QN084_19910; aminopeptidase N: pepN.
* NADP+ => NADPH. Isocitrate + NADP+ <=> 2-Oxoglutarate + CO2 + NADPH + H+ (R00267, EC 1.1.1.42). Catalysed by isocitrate dehydrogenase: QN084_17455.
* NADP+ => NADPH. 6-Phospho-D-gluconate + NADP+ <=> D-Ribulose 5-phosphate + CO2 + NADPH + H+ (R01528, EC 1.1.1.44). Catalysed by 6-phosphogluconate dehydrogenase: gndA (QN084_00815), gnd (QN084_10820).
* NADP+ => NADPH. beta-D-Glucose 6-phosphate + NADP+ <=> D-Glucono-1,5-lactone 6-phosphate + NADPH + H+ (R02736, EC 1.1.1.363, 1.1.1.49). Catalysed by glucose-6-phosphate 1-dehydrogenase: QN084_01460, zwf (QN084_21895).
